Cardiolipin Biosynthesis CL(16:0/16:0/20:5(5Z,8Z,11Z,14Z,17Z)/20:4(5Z,8Z,11Z,14Z)) (SMP0223438)

Organism: Homo sapiens
Category: Metabolite Pathway / Metabolic

Summary:
Cardiolipin (CL) is an important component of the inner mitochondrial membrane where it constitutes about 20% of the total lipid composition. It is essential for the optimal function of numerous enzymes that are involved in mitochondrial energy metabolism (Wikipedia). Cardiolipin biosynthesis occurs mainly in the mitochondria, but there also exists an alternative synthesis route for CDP-diacylglycerol that takes place in the endoplasmic reticulum. This second route may supplement this pathway. All membrane-localized enzymes are coloured dark green in the image. First, dihydroxyacetone phosphate (or glycerone phosphate) from glycolysis is used by the cytosolic enzyme glycerol-3-phosphate dehydrogenase [NAD(+)] to synthesize sn-glycerol 3-phosphate. Second, the mitochondrial outer membrane enzyme glycerol-3-phosphate acyltransferase esterifies an acyl-group to the sn-1 position of sn-glycerol 3-phosphate to form 1-acyl-sn-glycerol 3-phosphate (lysophosphatidic acid or LPA). Third, the enzyme 1-acyl-sn-glycerol-3-phosphate acyltransferase converts LPA into phosphatidic acid (PA or 1,2-diacyl-sn-glycerol 3-phosphate) by esterifying an acyl-group to the sn-2 position of the glycerol backbone. PA is then transferred to the inner mitochondrial membrane to continue cardiolipin synthesis. Fourth, magnesium-dependent phosphatidate cytidylyltransferase catalyzes the conversion of PA into CDP-diacylglycerol. Fifth, CDP-diacylglycerol--glycerol-3-phosphate 3-phosphatidyltransferase synthesizes phosphatidylglycerophosphate (PGP). Sixth, phosphatidylglycerophosphatase and protein-tyrosine phosphatase dephosphorylates PGP to form phosphatidylglycerol (PG). Last, cardiolipin synthase catalyzes the synthesis of cardiolipin by transferring a phosphatidyl group from a second CDP-diacylglycerol to PG. It requires a divalent metal cation cofactor.

Proteins:
Glycerol-3-phosphate dehydrogenase [NAD(+)], cytoplasmic (GPD1, P21695); 1-Acyl-sn-glycerol-3-phosphate acyltransferase epsilon (AGPAT5, Q9NUQ2); Phosphatidate cytidylyltransferase 2 (CDS2, O95674); CDP-diacylglycerol--glycerol-3-phosphate 3-phosphatidyltransferase, mitochondrial (PGS1, Q32NB8); Phosphatidylglycerophosphatase and protein-tyrosine phosphatase 1 (PTPMT1, Q8WUK0); Cardiolipin synthase (CRLS1, Q9UJA2); Glycerol-3-phosphate acyltransferase

Genes in the diagram:
GPAM

Metabolites:
CDP-DG(14:0/14:0); CDP-DG(16:0/14:0); Coenzyme A; Cytidine monophosphate; Cytidine triphosphate; Dihydroxyacetone phosphate; Glycerol 3-phosphate; Hydrogen Ion; LysoPA(16:0/0:0); NAD; NADH; Oleoyl-CoA; PA(16:0/14:0); PG(16:0/16:0); PGP(16:0/14:0); Phosphate; Pyrophosphate; Tetradecanoyl-CoA ; Water

Reactions among these elements:
1. Dihydroxyacetone phosphate + NADH => Glycerol 3-phosphate + NAD; enzyme: Glycerol-3-phosphate dehydrogenase [NAD(+)], cytoplasmic (GPD1)

References:
PMID 16678169, PMID 21173190, PMID 22409430, PMID 16460752, PMID 24549054, PMID 7772607, PMID 14702039, PMID 17974005